JB_bin_11_pep (JianfengLiu1/Biohydrogen_GEMs_iMeta): Galactose metabolism
Organism: an organism or community that the file does not name
5 reactions and 3 genes.
The model file names no subsystems; reactions are grouped by the subsystem or pathway that their identifiers have in BiGG, VMH, KEGG or MetaCyc, so a group may be only a fragment of its pathway.

reaction | equation | compartment | EC | gene rule | PMID
CT6PT | CTP + D-Tagatose 6-phosphate → CDP + H+ + D-Tagatose 1,6-biphosphate | cytosol | - | JB_bin_11_GM001823 | -
Aldose 1-epimerase (galactose) | Beta D-Galactose → D-Galactose | cytosol | 5.1.3.3 | JB_bin_11_GM001500 | -
Galactose 1 phosphate uridylyltransferase | Alpha-D-Galactose 1-phosphate + H+ + UTP ⇌ Diphosphate + UDPgalactose | cytosol | 2.7.7.10, 2.7.7.64 | - | -
Raffinose galactohydrolase | H2O + Raffinose → D-Galactose + Sucrose | cytosol | 3.2.1.22 | JB_bin_11_GM001952 | -
UT6PT | D-Tagatose 6-phosphate + UTP → H+ + D-Tagatose 1,6-biphosphate + UDP | cytosol | - | JB_bin_11_GM001823 | -

Genes: JB_bin_11_GM001823, JB_bin_11_GM001500, JB_bin_11_GM001952